L_lactis_310 (DriesClose/Validation-PaRMMoSaHN): uracil degradation I (reductive)
Organism: an organism or community that the file does not name
3 reactions and 1 gene.

1. 5,6-Dihydrouracil:NADP+ oxidoreductase (rxn00720_c0), EC 1.3.1.2
   NADP + Hydrouracil <-> H+ + NADPH + Uracil  (cytosol)
   Genes: MAHDIM_07320

2. 5,6-Dihydrothymine:NADP+ oxidoreductase (rxn01028_c0), EC 1.3.1.2
   NADP + Dihydrothymine <-> H+ + NADPH + Thymine  (cytosol)
   Genes: MAHDIM_07320

3. 5,6-dihydro-5-fluorouracil:NADP+ 5-oxidoreductase (rxn11754_c0), EC 1.3.1.2
   H+ + NADPH + 5-FU <-> NADP + 5-Fluorodihydrouracil  (cytosol)
   Genes: MAHDIM_07320